One subsystem of EMBL GEMs Pediococcus acidilactici ZPA017, a genome-scale metabolic model of Pediococcus acidilactici ZPA017: 8 reactions and 7 genes.
The model file names no subsystems; reactions are grouped by the subsystem or pathway that their identifiers have in BiGG, VMH, KEGG or MetaCyc, so a group may be only a fragment of its pathway.

1. Acetate kinase, EC 2.7.2.15
   Acetate + ATP ⇌ Acetyl phosphate + ADP  (cytosol)
   Genes: I6H64_RS07325 [WP_002831028_1] or WP_024862642.1

2. Phosphotransacetylase, EC 2.3.1.8
   Acetyl-CoA + Phosphate ⇌ Acetyl phosphate + CoA  (cytosol)
   Genes: WP_070366637.1

3. Acetyl-CoA synthetase, EC 6.2.1.1
   Acetate + ATP + CoA → Acetyl-CoA + AMP + Diphosphate  (cytosol)

4. Aldose reductase (acetol)
   Acetol + H+ + NADPH → (S)-Propane-1,2-diol + NADP+  (cytosol)
   Genes: WP_065124439.1

5. D-lactate dehydrogenase, EC 1.1.1.28
   D-Lactate + NAD+ ⇌ H+ + NADH + Pyruvate  (cytosol)
   Genes: WP_070366099.1

6. Pyruvate Oxidase (2)
   H+ + H2O + 1.5 O2 + Phosphate + Pyruvate → Acetyl phosphate + CO2 + 2 Hydrogen peroxide  (cytosol)
   Genes: WP_070366576.1

7. Alcohol dehydrogenase  reverse rxn  acetaldehyde   ethanol, EC 1.1.1.71
   Acetaldehyde + H+ + NADH → Ethanol + NAD+  (cytosol)
   Genes: WP_070366368.1

8. Alcohol dehydrogenase (ethanol), EC 1.1.1.71
   Ethanol + NAD+ ⇌ Acetaldehyde + H+ + NADH  (cytosol)
   Genes: WP_065124439.1 or WP_070366368.1

Subsystem: Pyruvate metabolism